Reactions with no subsystem in an organism or community that the file does not name (part 6 of 15)
Subsystem of gmx (ericamanga/SoybeanSeedModel), a genome-scale metabolic model of an organism or community that the file does not name. It holds 2619 reactions and 6079 genes.

- H2O + dUDP -> H+ + phosphate + dUMP in the cytosol. RXN-14220, no gene assigned.
- H2O + dCTP -> H+ + diphosphate + dCMP in the cytosol. DCTP-PYROPHOSPHATASE-RXN, encoded by GLYMA.U013500 or GLYMA.05G101400 or GLYMA.16G083500 or GLYMA.04G133300 or GLYMA.08G345000 or GLYMA.06G197800 or GLYMA.03G089400 or GLYMA.05G023900.
- H+ + H2O + dCMP -> ammonium + dUMP in the cytosol. DCMP-DEAMINASE-RXN, encoded by GLYMA.17G130300 or GLYMA.05G048400.
- ATP + dCMP <-> ADP + dCDP in the cytosol. RXN-7913, encoded by GLYMA.03G102700 or GLYMA.07G121000.
- H2O + dCDP -> H+ + phosphate + dCMP in the cytosol. RXN-14187, no gene assigned.
- 2 H2O + dCTP -> 2 H+ + 2 phosphate + dCMP in the cytosol. RXN-14198, no gene assigned.
- H2O + dCTP -> H+ + phosphate + dCDP in the cytosol. RXN-14216, no gene assigned.
- 2 H+ + 2 a reduced ferredoxin + an oxidized thioredoxin -> 2 an oxidized ferredoxin + a reduced thioredoxin in the cytosol. RXN-9944, encoded by GLYMA.19G000200 or GLYMA.05G000300 or GLYMA.19G013800 or GLYMA.13G069100.
- GDP + a reduced thioredoxin -> H2O + an oxidized thioredoxin + dGDP in the cytosol. GDPREDUCT-RXN, no gene assigned.
- ATP + dGDP <-> ADP + dGTP in the cytosol. DGDPKIN-RXN, encoded by GLYMA.07G115900 or GLYMA.03G109500.
- 2 H2O + dGTP -> 2 H+ + 2 phosphate + dGMP in the cytosol. RXN-14208, no gene assigned.
- ATP + dGMP -> ADP + dGDP in the cytosol. GMKALT-RXN, no gene assigned.
- H2O + dGDP -> H+ + phosphate + dGMP in the cytosol. RXN-14218, no gene assigned.
- H2O + dGTP -> H+ + phosphate + dGDP in the cytosol. RXN-14217, no gene assigned.
- H2O + dGTP -> H+ + diphosphate + dGMP in the cytosol. RXN0-385, no gene assigned.
- H+ + NADPH + an oxidized thioredoxin -> NADP+ + a reduced thioredoxin in the cytosol. THIOREDOXIN-REDUCT-NADPH-RXN, encoded by GLYMA.15G168700 or GLYMA.01G119900 or GLYMA.18G285200 or GLYMA.10G021200 or GLYMA.16G052800 or GLYMA.16G072400 or GLYMA.10G021000 or GLYMA.13G216300 or GLYMA.02G153100 or GLYMA.15G096700 or GLYMA.13G234500 or GLYMA.19G096600 or GLYMA.05G142700 or GLYMA.02G153000 or GLYMA.01G170900 or GLYMA.02G096300 or GLYMA.03G210400 or GLYMA.06G269000 or GLYMA.10G021100 or GLYMA.18G240400 or GLYMA.03G210100 or GLYMA.10G021300 or GLYMA.07G250600 or GLYMA.06G287000 or GLYMA.19G207600 or GLYMA.19G207700 or GLYMA.15G194800 or GLYMA.09G062300 or GLYMA.07G250500 or GLYMA.02G153200 or GLYMA.13G216200 or GLYMA.10G020900 or GLYMA.15G096600 or GLYMA.15G078600 or GLYMA.13G128900 or GLYMA.09G252200 or GLYMA.03G210500 or GLYMA.19G207400 or GLYMA.09G087000 or GLYMA.19G207300 or GLYMA.12G119200 or GLYMA.03G210200 or GLYMA.10G041900 or GLYMA.11G072200 or GLYMA.17G023900 or GLYMA.10G113100 or GLYMA.01G156600 or GLYMA.11G088200 or GLYMA.02G185300 or GLYMA.16G113100.
- hydrogen peroxide + a reduced thioredoxin -> 2 H2O + an oxidized thioredoxin in the cytosol. RXN0_267_c, no gene assigned.
- UDP + a reduced thioredoxin -> H2O + an oxidized thioredoxin + dUDP in the cytosol. UDPREDUCT-RXN, no gene assigned.
- H+ + UDP-alpha;-D-glucose + Sulfite -> H2O + UDP-alpha;-D-sulfoquinovopyranose in the cytosol. RXN-1223, encoded by GLYMA.19G133100 or GLYMA.03G131100.
- H+ + Sulfite <-> bisulfite in the cytosol. RXN-8315, no gene assigned.
- oxygen + 2-oxoglutarate + thebaine -> CO2 + succinate + formaldehyde + oripavine in the cytosol. RXN-8149, encoded by GLYMA.07G209000 or GLYMA.05G137600 or GLYMA.01G061200 or GLYMA.12G235200 or GLYMA.05G096200 or GLYMA.13G264000 or GLYMA.05G094600 or GLYMA.13G366900 or GLYMA.17G025000 or GLYMA.19G073100 or GLYMA.15G240600 or GLYMA.05G137800 or GLYMA.18G184800 or GLYMA.12G235100 or GLYMA.18G184900 or GLYMA.08G149800 or GLYMA.01G056100 or GLYMA.17G108400 or GLYMA.06G008400 or GLYMA.04G008600 or GLYMA.07G176600 or GLYMA.02G124700 or GLYMA.13G222100 or GLYMA.20G011000 or GLYMA.15G090100.
- oxygen + 2-oxoglutarate + oripavine -> CO2 + succinate + formaldehyde + morphinone in the cytosol. RXN-8151, encoded by GLYMA.02G210900 or GLYMA.12G235300 or GLYMA.07G176800 or GLYMA.09G046400 or GLYMA.05G137500 or GLYMA.14G178500 or GLYMA.02G124900 or GLYMA.01G068200 or GLYMA.07G135000 or GLYMA.02G125100 or GLYMA.08G092800 or GLYMA.13G263800 or GLYMA.13G263900 or GLYMA.20G010900 or GLYMA.15G154100 or GLYMA.02G125000.
- acetyl-CoA + 16-epivellosimine -> coenzyme A + vinorine in the cytosol. 2.3.1.160-RXN, encoded by GLYMA.07G000700 or GLYMA.01G168800 or GLYMA.11G074700 or GLYMA.10G061900 or GLYMA.15G049100 or GLYMA.08G101000 or GLYMA.05G144600.
- taxa-4(20),11-dien-5alpha;-ol + acetyl-CoA -> coenzyme A + taxa-4(20),11-dien-5-alpha;-yl acetate in the cytosol. 2.3.1.162-RXN, encoded by GLYMA.03G224000 or GLYMA.11G037200 or GLYMA.08G071800 or GLYMA.02G264600 or GLYMA.18G056200 or GLYMA.19G221100 or GLYMA.08G071400 or GLYMA.11G231600 or GLYMA.13G232400 or GLYMA.13G044100.
- acetyl-CoA + 10-deacetylbaccatin III -> coenzyme A + baccatin III in the cytosol. 2.3.1.167-RXN, encoded by GLYMA.05G116500.
- baccatin III + (3R)-3-amino-3-phenylpropanoyl-CoA -> coenzyme A + N-debenzoyl-(3'-RS)-2'-deoxytaxol in the cytosol. RXN-8857, encoded by GLYMA.11G162900.
- 2 acetyl-CoA <-> coenzyme A + acetoacetyl-CoA in the cytosol. ACETYL-COA-ACETYLTRANSFER-RXN, encoded by GLYMA.02G308500 or GLYMA.14G004600 or GLYMA.07G268500 or GLYMA.17G005300.
- H+ + NADPH + acetoacetyl-CoA -> NADP+ + (S)-3-hydroxybutanoyl-CoA in the cytosol. 3-HYDROXYBUTYRYL-COA-DEHYDROGENASE-RXN, encoded by GLYMA.06G254700 or GLYMA.06G238900.
- (S)-3-hydroxybutanoyl-CoA -> (R)-3-hydroxybutanoyl-CoA in the cytosol. 5.1.2.3-RXN, encoded by GLYMA.17G027700 or GLYMA.07G246300 or GLYMA.17G027600 or GLYMA.19G089400 or GLYMA.09G191700 or GLYMA.12G104900 or GLYMA.07G085200 or GLYMA.07G246400.
- NAD + (S)-3-hydroxybutanoyl-CoA <-> H+ + NADH + acetoacetyl-CoA in the cytosol. RXN-11662, encoded by GLYMA.06G254700 or GLYMA.06G238900.
- H2O + acetyl-CoA + acetoacetyl-CoA -> H+ + (S)-3-hydroxy-3-methylglutaryl-CoA + coenzyme A in the cytosol. HYDROXYMETHYLGLUTARYL-COA-SYNTHASE-RXN, encoded by GLYMA.10G108800 or GLYMA.01G215500 or GLYMA.11G027000 or GLYMA.09G148500 or GLYMA.05G050300 or GLYMA.17G132300 or GLYMA.16G200200.
- 2 H+ + 2 NADPH + (S)-3-hydroxy-3-methylglutaryl-CoA -> 2 NADP+ + (R)-mevalonate + coenzyme A in the cytosol. 1.1.1.34-RXN, encoded by GLYMA.20G058000 or GLYMA.16G113000 or GLYMA.04G167700 or GLYMA.02G273100 or GLYMA.14G045900 or GLYMA.11G088000 or GLYMA.01G156700 or GLYMA.09G196000.
- (R)-mevalonate + ATP -> H+ + ADP + CPD-499_c in the cytosol. MEVALONATE-KINASE-RXN, encoded by GLYMA.03G239000 or GLYMA.19G236200.
- (S)-3-hydroxy-3-methylglutaryl-CoA -> acetyl-CoA + acetoacetate in the cytosol. HYDROXYMETHYLGLUTARYL-COA-LYASE-RXN, encoded by GLYMA.20G043000 or GLYMA.02G277900 or GLYMA.14G036600 or GLYMA.19G128600 or GLYMA.07G235400.
- acetyl-CoA + ATP + hydrogen carbonate -> H+ + phosphate + malonyl-CoA + ADP in the cytosol. ACETYL-COA-CARBOXYLTRANSFER-RXN, encoded by GLYMA.04G104900 or GLYMA.06G263800 or GLYMA.10G109600 or GLYMA.07G137400 or GLYMA.06G105900 or GLYMA.05G221100 or GLYMA.18G196000 or GLYMA.08G027600 or GLYMA.18G195700 or GLYMA.13G057400 or GLYMA.15G248500 or GLYMA.18G195900 or GLYMA.19G028800 or GLYMA.18G265300 or GLYMA.18G243500 or GLYMA.11G233700 or GLYMA.15G010300 or GLYMA.18G023300 or GLYMA.13G363500 or GLYMA.09G248900.
- 3 H+ + 4-coumaryl-CoA + 3 malonyl-CoA -> 3 CO2 + 4 coenzyme A + 2',4,4',6'-tetrahydroxychalcone in the cytosol. NARINGENIN-CHALCONE-SYNTHASE-RXN, encoded by GLYMA.08G110900 or GLYMA.05G153200 or GLYMA.08G109300 or GLYMA.08G109500 or GLYMA.08G109200 or GLYMA.11G011500 or GLYMA.09G075200 or GLYMA.08G109400 or GLYMA.08G110300 or GLYMA.08G110500 or GLYMA.19G105100 or GLYMA.08G110700 or GLYMA.01G228700 or GLYMA.02G130400 or GLYMA.01G091400 or GLYMA.06G118500 or GLYMA.08G110400 or GLYMA.09G074900 or GLYMA.13G034300 or GLYMA.05G153100.
- 2',4,4',6'-tetrahydroxychalcone -> (2S)-naringenin in the cytosol. Naringenin chalcone isomerase, no gene assigned.
- NADPH + oxygen + (2S)-naringenin -> NADP+ + H2O + 2-hydroxynaringenin in the cytosol. naringenin 2-hydroxylase, no gene assigned.
- H+ + 2-hydroxynaringenin <-> naringenin dibenzoylmethane tautomer in the cytosol. RXN-11684, no gene assigned.
- UDP-alpha;-D-glucose + naringenin dibenzoylmethane tautomer -> 2 H+ + UDP + 8C-glucosyl-2-hydroxynaringenin in the cytosol. naringenin dibenzoylmethane tautomer C-glucosyltransferase, encoded by GLYMA.16G212000 or GLYMA.09G162400.
- H+ + 8C-glucosyl-2-hydroxynaringenin -> H2O + vitexin in the cytosol. 2-hydroxyflavone C-glucoside dehydratase, no gene assigned.
- UDP-alpha;-D-glucose + naringenin dibenzoylmethane tautomer -> H+ + UDP + 6C-glucosyl-2-hydroxynaringenin in the cytosol. 6C-naringenin dibenzoylmethane tautomer glucosyltransferase, encoded by GLYMA.16G212000 or GLYMA.09G162400.
- 6C-glucosyl-2-hydroxynaringenin -> H2O + isovitexin in the cytosol. 2-hydroxynaringenin-6C-glucoside dehydratase, no gene assigned.
- H+ + NADPH + (2S)-naringenin -> NADP+ + apiforol in the cytosol. naringenin 4-reductase, no gene assigned.
- (2S)-naringenin <-> (2R)-naringenin in the cytosol. RXN-14993, no gene assigned.
- H+ + NADPH + oxygen + (2S)-naringenin -> NADP+ + H2O + 2,4',5,7-tetrahydroxyisoflavanone in the cytosol. RXN-1541, encoded by GLYMA.13G173400 or GLYMA.13G173500 or GLYMA.07G202400 or GLYMA.07G202300 or G-3601.
- S-adenosyl-L-methionine + 2,4',5,7-tetrahydroxyisoflavanone -> 2 H+ + S-adenosyl-L-homocysteine + 2,5,7-trihydroxy-4'-methoxyisoflavanone in the cytosol. RXN-5501, no gene assigned.
- 2,5,7-trihydroxy-4'-methoxyisoflavanone -> H2O + biochanin-A in the cytosol. RXN-5502, encoded by GLYMA.01G239500 or GLYMA.07G138600 or GLYMA.10G250300 or GLYMA.20G143400 or GLYMA.02G134100 or GLYMA.10G250200 or GLYMA.01G239400 or GLYMA.01G239300.
- NADPH + oxygen + (2S)-naringenin -> NADP+ + 2 H2O + apigenin in the cytosol. RXN-7650, encoded by GLYMA.12G067000 or GLYMA.12G067100 or GLYMA.11G144100.
- NADPH + oxygen + (2S)-naringenin -> NADP+ + H2O + eriodictyol in the cytosol. naringenin 3'-hydroxylase, encoded by GLYMA.02G119600 or GLYMA.05G147100 or GLYMA.08G104100.
- 2 H+ + NADPH + oxygen + eriodictyol -> NADP+ + H2O + 2-hydroxyeriodictyol in the cytosol. eriodictyol 2-hydroxylase, no gene assigned.
- 2-hydroxyeriodictyol <-> H+ + eriodictyol dibenzoylmethane tautomer in the cytosol. 2-hydroxyeriodictyol tautomerase, no gene assigned.
- UDP-alpha;-D-glucose + eriodictyol dibenzoylmethane tautomer -> H+ + UDP + 8C-beta;-D-glucosyl-2-hydroxyeriodictyol in the cytosol. 2-hydroxyeriodictyol dibenzoylmethane tautomer 8C-glucosyltransferase, encoded by GLYMA.16G212000 or GLYMA.09G162400.
- 8C-beta;-D-glucosyl-2-hydroxyeriodictyol -> H2O + orientin in the cytosol. 2-hydroxyeriodictyol 8C-glucoside dehydratase, no gene assigned.
- UDP-alpha;-D-glucose + eriodictyol dibenzoylmethane tautomer -> H+ + UDP + 6C-beta;-D-glucosyl-2-hydroxyeriodictyol in the cytosol. 2-hydroxyeriodictyol dibenzoylmethane tautomer 6C-glucosyltransferase, encoded by GLYMA.16G212000 or GLYMA.09G162400.
- 6C-beta;-D-glucosyl-2-hydroxyeriodictyol -> H2O + isoorientin in the cytosol. 2-hydroxyeriodictyol 6C-glucoside dehydratase, no gene assigned.
- 2 H+ + NADPH + eriodictyol -> NADP+ + luteoforol in the cytosol. eridictyol 4-reductase, no gene assigned.
- H+ + NADPH + oxygen + eriodictyol -> NADP+ + 2 H2O + luteolin in the cytosol. RXN-7653, no gene assigned.
- oxygen + 2-oxoglutarate + eriodictyol -> CO2 + succinate + H2O + luteolin in the cytosol. RXN-7687, no gene assigned.
- S-adenosyl-L-methionine + eriodictyol -> H+ + S-adenosyl-L-homocysteine + homoeriodictyol in the cytosol. RXN-7753, encoded by GLYMA.01G004200 or GLYMA.05G223300 or GLYMA.08G030500 or GLYMA.05G223400 or GLYMA.08G030400.
- S-adenosyl-L-methionine + eriodictyol -> H+ + S-adenosyl-L-homocysteine + hesperetin in the cytosol. RXN-7754, encoded by GLYMA.01G004200 or GLYMA.05G223300 or GLYMA.08G030500 or GLYMA.05G223400 or GLYMA.08G030400.
- oxygen + 2-oxoglutarate + eriodictyol -> CO2 + succinate + (+)-taxifolin in the cytosol. RXN-7775, no gene assigned.
- H+ + NADPH + oxygen + eriodictyol -> NADP+ + H2O + (2S)-dihydrotricetin in the cytosol. eriodictyol 5'-hydroxylase, no gene assigned.
- oxygen + 2-oxoglutarate + (2S)-dihydrotricetin -> CO2 + succinate + dihydromyricetin in the cytosol. RXN-7922, no gene assigned.
- S-adenosyl-L-methionine + (2S)-naringenin -> 2 H+ + S-adenosyl-L-homocysteine + ponciretin in the cytosol. apigenin 4prime;-O-methyltransferase, no gene assigned.
- H2O + 2 malonyl-CoA + hexanoyl-CoA -> 2 CO2 + 3 coenzyme A + OH- + triketide pyrone in the cytosol. RXN-10688, encoded by GLYMA.12G023800 or GLYMA.11G097900 or GLYMA.01G073600.
- 3 H+ + 3 malonyl-CoA + 4-dihydrocoumaroyl-CoA -> 3 CO2 + 4 coenzyme A + phloretin in the cytosol. RXN-11468, no gene assigned.
- H+ + malonyl-CoA + stearoyl-CoA -> CO2 + coenzyme A + 3-oxo-arachidoyl-CoA in the cytosol. 3-oxo-arachidoyl-CoA synthase, no gene assigned.
- H+ + NADPH + 3-oxo-arachidoyl-CoA -> NADP+ + (3R)-3-hydroxy-arachidoyl-CoA in the cytosol. 3-oxo-arachidoyl-CoA reductase, no gene assigned.
- (3R)-3-hydroxy-arachidoyl-CoA -> H2O + trans-arachido-2-enoyl-CoA in the cytosol. 3-hydroxy-arachidoyl-CoA dehydratase, encoded by GLYMA.01G023400.
- H+ + NADPH + trans-arachido-2-enoyl-CoA -> NADP+ + arachidoyl-CoA in the cytosol. trans-arachidon-2-enoyl-CoA reductase, no gene assigned.
- H+ + malonyl-CoA + cyanidin 3-O-[2"-O-(xylosyl)-6"-O-(p-coumaroyl) glucoside] 5-O-glucoside -> coenzyme A + cyanidin 3-O-[2"-O-(xylosyl)-6"-O-(p-coumaroyl) glucoside] 5-O-malonylglucoside in the cytosol. cyanidin 3-O-[2"-O-(xylosyl)-6"-O-(p-coumaroyl) glucoside] 5-O-glucoside malonyltransferase, no gene assigned.
- malonyl-CoA + cyanidin-3-O-beta;-D-glucoside -> coenzyme A + cyanidin 3-O-(6"-O-malonyl)-beta;-glucoside in the cytosol. cyanidin 3-O-beta;-glucoside-6"-O-malonyltransferase, encoded by GLYMA.12G200000.
- 4 H+ + NADPH + 4-coumaryl-CoA + 3 malonyl-CoA -> NADP+ + 3 CO2 + 4 coenzyme A + H2O + isoliquiritigenin in the cytosol. RXN-3142, encoded by GLYMA.14G005700 or GLYMA.15G189300 or GLYMA.02G182500 or GLYMA.20G031100 or GLYMA.18G285800 or GLYMA.02G307300 or G-3771 or G-3782.
- 2 hydrogen peroxide + isoliquiritigenin -> 2 H2O + phenoxy radical VI in the cytosol. RXN-11083, no gene assigned.
- H2O + phenoxy radical VI -> hydrogen peroxide + phenoxy radical VIII in the cytosol. RXN-11085, encoded by GLYMA.06G145300 or GLYMA.09G022800 or GLYMA.09G022500 or GLYMA.15G128800 or GLYMA.15G129000 or GLYMA.12G129500 or GLYMA.09G022400 or GLYMA.09G023000 or GLYMA.15G128900 or GLYMA.04G220600 or GLYMA.09G022900 or GLYMA.15G128700 or GLYMA.15G129100 or GLYMA.09G022700.
- phenoxy radical VIII -> H2O + hispidol in the cytosol. RXN-11087, no gene assigned.
- isoliquiritigenin <-> (2S)-liquiritigenin in the cytosol. RXN-3221, no gene assigned.
- NADPH + oxygen + (2S)-liquiritigenin -> NADP+ + H2O + licodione in the cytosol. 1.14.13.87-RXN, no gene assigned.
- NADH + oxygen + (2S)-liquiritigenin -> NAD + H2O + licodione in the cytosol. 1.14.13.87-RXN, no gene assigned.
- H+ + NADPH + oxygen + (2S)-liquiritigenin -> NADP+ + H2O + 2,4',7-trihydroxyisoflavanone in the cytosol. RXN-3283, encoded by GLYMA.13G173400 or GLYMA.13G173500 or GLYMA.07G202400 or GLYMA.07G202300 or G-3601.
- 2,4',7-trihydroxyisoflavanone -> H2O + daidzein in the cytosol. RXN-3284, encoded by GLYMA.01G239600 or GLYMA.10G250200 or GLYMA.07G138600 or GLYMA.11G004200 or GLYMA.10G250300 or GLYMA.20G143400 or GLYMA.01G239500 or GLYMA.01G239400 or GLYMA.02G134100 or GLYMA.01G239300 or G-5704.
- UDP-alpha;-D-glucose + daidzein -> H+ + UDP + daidzin in the cytosol. RXN-3584, no gene assigned.
- malonyl-CoA + daidzin -> coenzyme A + malonyldaidzin in the cytosol. RXN-3585, no gene assigned.
- H2O + malonyldaidzin -> H+ + malonate + daidzin in the cytosol. RXN-3588, no gene assigned.
- H2O + daidzin -> beta;-D-glucose + daidzein in the cytosol. RXN-3591, no gene assigned.
- H+ + NADPH + oxygen + daidzein -> NADP+ + H2O + 2'-hydroxydaidzein in the cytosol. RXN-4501, no gene assigned.
- H+ + NADPH + 2'-hydroxydaidzein -> NADP+ + 2'-hydroxydihydrodaidzein in the cytosol. RXN-4502, no gene assigned.
- H+ + NADPH + 2'-hydroxydihydrodaidzein -> NADP+ + (3R)-3-(2,4-dihydroxyphenyl)-3,4-dihydro-2H-1-benzopyran-4,7-diol in the cytosol. RXN-4504, no gene assigned.
- (3R)-3-(2,4-dihydroxyphenyl)-3,4-dihydro-2H-1-benzopyran-4,7-diol -> H2O + (6aR,11aR)-3,9-dihydroxypterocarpan in the cytosol. RXN-13699, no gene assigned.
- H+ + NADPH + oxygen + (6aR,11aR)-3,9-dihydroxypterocarpan -> NADP+ + H2O + (-)-glycinol in the cytosol. RXN-4505, encoded by GLYMA.03G142000 or GLYMA.17G162300 or GLYMA.01G109000 or GLYMA.02G176200 or GLYMA.10G092600 or GLYMA.12G173900 or GLYMA.03G142100 or GLYMA.19G144700 or GLYMA.12G239100 or GLYMA.10G092500 or GLYMA.19G146800 or GLYMA.03G143700 or GLYMA.19G144600 or G-5681.
- CPD-4211_c + (-)-glycinol -> diphosphate + (6alpha;S,11alpha;S)-4-dimethylallyl-3,6alpha;,9-trihydroxypterocarpan in the cytosol. RXN-4509, encoded by GLYMA.08G274800 or GLYMA.01G134600 or GLYMA.11G210500 or GLYMA.20G245100 or GLYMA.10G070200 or GLYMA.11G210400 or GLYMA.11G210300 or GLYMA.03G033100 or GLYMA.10G295300 or GLYMA.10G070100 or GLYMA.10G070300 or GLYMA.20G245200 or GLYMA.01G134700.
- H+ + NADPH + oxygen + (6alpha;S,11alpha;S)-4-dimethylallyl-3,6alpha;,9-trihydroxypterocarpan -> NADP+ + 2 H2O + glyceollin I in the cytosol. RXN-4511, no gene assigned.
- CPD-4211_c + (-)-glycinol -> diphosphate + (6alpha;S,11alpha;S)-2-dimethylallyl-3,6alpha;,9-trihydroxypterocarpan in the cytosol. RXN-4510, encoded by GLYMA.08G274800 or GLYMA.01G134600 or GLYMA.11G210500 or GLYMA.20G245100 or GLYMA.10G070200 or GLYMA.11G210400 or GLYMA.11G210300 or GLYMA.03G033100 or GLYMA.10G295300 or GLYMA.10G070100 or GLYMA.10G070300 or GLYMA.20G245200 or GLYMA.01G134700.
- H+ + NADPH + oxygen + (6alpha;S,11alpha;S)-2-dimethylallyl-3,6alpha;,9-trihydroxypterocarpan -> NADP+ + 2 H2O + glyceollin II in the cytosol. RXN-4512, no gene assigned.
- H+ + NADPH + oxygen + (6alpha;S,11alpha;S)-2-dimethylallyl-3,6alpha;,9-trihydroxypterocarpan -> NADP+ + 2 H2O + glyceollin III in the cytosol. RXN-4513, no gene assigned.
- H+ + NADPH + oxygen + (2S)-liquiritigenin -> NADP+ + H2O + 6,7,4'-trihydroxyflavanone in the cytosol. RXN-7654, encoded by GLYMA.08G327300 or GLYMA.18G080200 or GLYMA.20G007200 or GLYMA.20G008200 or GLYMA.18G080600 or GLYMA.14G117200 or GLYMA.08G327100 or GLYMA.08G326900 or GLYMA.20G007100 or GLYMA.07G160700 or GLYMA.18G080300 or GLYMA.08G327200 or GLYMA.20G007300 or GLYMA.17G209100 or GLYMA.20G007000 or GLYMA.20G006900 or GLYMA.07G159800 or GLYMA.20G067000 or GLYMA.18G080400 or GLYMA.09G279100 or G-9167.
- H+ + NADPH + oxygen + 6,7,4'-trihydroxyflavanone -> NADP+ + H2O + 2,6,7,4'-tetrahydroxyisoflavanone in the cytosol. RXN-7655, no gene assigned.
- 2,6,7,4'-tetrahydroxyisoflavanone -> H2O + 6,7,4'-trihydroxyisoflavone in the cytosol. RXN-7656, no gene assigned.
- 3 H+ + 3 malonyl-CoA + benzoyl-CoA -> 3 CO2 + 4 coenzyme A + 2,4,6-trihydroxybenzophenone in the cytosol. 2,4,6-trihydroxybenzophenone synthase, encoded by GLYMA.06G118600.
- H+ + NADPH + oxygen + 2,4,6-trihydroxybenzophenone -> NADP+ + H2O + 2,3',4,6-tetrahydroxybenzophenone in the cytosol. RXN-7482, no gene assigned.
- H+ + 4-coumaryl-CoA + 2 malonyl-CoA -> 2 CO2 + 3 coenzyme A + bis-noryangonin in the cytosol. RXN-7575, encoded by GLYMA.12G023800 or GLYMA.11G097900 or GLYMA.01G073600.
- 2 H+ + H2O + 4-coumaryl-CoA + 3 malonyl-CoA -> 3 CO2 + 4 coenzyme A + p-coumaroyltriacetate in the cytosol. RXN-7577, no gene assigned.
- p-coumaroyltriacetate -> H2O + p-coumaroyltriacetic acid lactone in the cytosol. RXN-7578, no gene assigned.
- malonyl-CoA + shisonin -> coenzyme A + malonylshisonin in the cytosol. RXN-8171, no gene assigned.
- 3 H+ + 4-coumaryl-CoA + 3 malonyl-CoA -> 4 CO2 + 4 coenzyme A + trans-resveratrol in the cytosol. RXN-87, no gene assigned.
- 5 H+ + 7 malonyl-CoA + a hexanoyl-[acyl-carrier-protein] -> 7 CO2 + 7 coenzyme A + 2 H2O + a holo-[acyl-carrier protein] + norsolorinate anthrone in the cytosol. noranthrone synthase, encoded by GLYMA.14G083400 or GLYMA.17G241700.
- H+ + malonyl-CoA + a palmitoyl-[acp] -> CO2 + coenzyme A + a 3-oxo-stearoyl-[acp] in the cytosol. 3-oxo-stearoyl-[acyl-carrier protein] synthase, no gene assigned.
- acetyl-CoA + kanamycin B -> H+ + coenzyme A + N6'-acetylkanamycin-B in the cytosol. AMINOGLYCOSIDE-N6-ACETYLTRANSFERASE-RXN, encoded by GLYMA.18G060200 or GLYMA.01G193000 or GLYMA.17G161700.
- acetyl-CoA + (3Z)-hex-3-en-ol -> coenzyme A + (3Z)-hex-3-en-1-yl acetate in the cytosol. RXN-11852, no gene assigned.
- acetyl-CoA + propanoyl-CoA -> coenzyme A + beta;-ketovaleryl-CoA in the cytosol. RXN-12561, no gene assigned.
- acetyl-CoA + butanoyl-CoA -> coenzyme A + 3-oxohexanoyl-CoA in the cytosol. 3-oxohexanoyl-CoA thiolase, no gene assigned.
- acetyl-CoA + octanoyl-CoA -> coenzyme A + 3-oxodecanoyl-CoA in the cytosol. acetyl-CoA C-octanoyltransferase, no gene assigned.
- acetyl-CoA + decanoyl-CoA -> coenzyme A + 3-oxododecanoyl-CoA in the cytosol. decanoyl-CoA C-acyltransferase, no gene assigned.
- acetyl-CoA + hexanoyl-CoA -> coenzyme A + 3-oxooctanoyl-CoA in the cytosol. hexanoyl-CoA C-acyltransferase, no gene assigned.
- acetyl-CoA + succinyl-CoA -> coenzyme A + 3-oxoadipyl-CoA in the cytosol. RXN-3641, encoded by GLYMA.13G365000.
- acetyl-CoA + benzyl alcohol -> coenzyme A + benzyl acetate in the cytosol. RXN-6762, no gene assigned.
- acetyl-CoA + geraniol -> coenzyme A + geranyl acetate in the cytosol. geraniol acetyl-CoA acetyltransferase, encoded by GLYMA.03G028700 or GLYMA.02G073800 or GLYMA.20G180700 or GLYMA.13G108000 or GLYMA.10G209900 or GLYMA.09G076400.
- spermine + acetyl-CoA -> H+ + coenzyme A + N1-acetylspermine in the cytosol. RXN-9939, no gene assigned.
- oxygen + H2O + N1-acetylspermine -> hydrogen peroxide + 3-aminopropanal + N1-acetylspermidine in the cytosol. Polyamine oxidase, encoded by GLYMA.02G018800 or GLYMA.10G090700 or GLYMA.09G227500 or GLYMA.15G276500.
- oxygen + H2O + N1-acetylspermidine -> hydrogen peroxide + putrescine + 3-acetamidopropanal in the cytosol. non-specific polyamine oxidase, encoded by GLYMA.14G209400 or GLYMA.14G216900 or GLYMA.08G303800 or GLYMA.14G032300 or GLYMA.13G153100 or GLYMA.02G240000 or GLYMA.02G282000 or GLYMA.18G116300 or GLYMA.09G185800 or GLYMA.06G250100 or GLYMA.07G090100 or GLYMA.17G255500 or GLYMA.18G045100 or GLYMA.02G159100 or GLYMA.15G276500 or GLYMA.10G090700 or GLYMA.09G227500 or GLYMA.02G018800 or GLYMA.09G063000 or GLYMA.15G169600 or GLYMA.17G055000 or GLYMA.13G104100.
- NAD + H2O + 3-aminopropanal -> 2 H+ + NADH + beta;-alanine in the cytosol. RXN_12332_c, encoded by GLYMA.06G186300 or GLYMA.05G033500.
- oxygen + H2O + N1-acetylspermine -> hydrogen peroxide + spermidine + 3-acetamidopropanal in the cytosol. RXN-12090, encoded by GLYMA.14G209400 or GLYMA.14G216900 or GLYMA.08G303800 or GLYMA.14G032300 or GLYMA.13G153100 or GLYMA.02G240000 or GLYMA.02G282000 or GLYMA.18G116300 or GLYMA.09G185800 or GLYMA.06G250100 or GLYMA.07G090100 or GLYMA.17G255500 or GLYMA.18G045100 or GLYMA.02G159100 or GLYMA.15G276500 or GLYMA.10G090700 or GLYMA.09G227500 or GLYMA.02G018800 or GLYMA.09G063000 or GLYMA.15G169600 or GLYMA.17G055000 or GLYMA.13G104100.
- spermidine + S-adenosyl 3-(methylthio)propylamine -> H+ + S-methyl-5'-thioadenosine + thermospermine in the cytosol. RXN-11190, encoded by GLYMA.18G140000 or GLYMA.10G248800 or GLYMA.15G174000 or GLYMA.20G145000.
- spermidine + 3 4-coumaryl-CoA -> 3 H+ + 3 coenzyme A + tricoumaroyl spermidine in the cytosol. RXN-11257, encoded by GLYMA.04G040500 or GLYMA.17G061000 or GLYMA.04G058100 or GLYMA.04G039900 or GLYMA.06G041300 or GLYMA.04G040300 or GLYMA.17G061100 or GLYMA.04G040400 or GLYMA.16G039500.
- spermidine + 3 caffeoyl-CoA -> 3 H+ + 3 coenzyme A + tricaffeoyl spermidine in the cytosol. RXN-11258, encoded by GLYMA.04G040500 or GLYMA.17G061000 or GLYMA.04G058100 or GLYMA.04G039900 or GLYMA.06G041300 or GLYMA.04G040300 or GLYMA.17G061100 or GLYMA.04G040400 or GLYMA.16G039500.
- oxygen + H2O + spermidine -> hydrogen peroxide + 3-aminopropanal + putrescine in the cytosol. RXN-12089, encoded by GLYMA.14G209400 or GLYMA.14G216900 or GLYMA.08G303800 or GLYMA.14G032300 or GLYMA.13G153100 or GLYMA.02G240000 or GLYMA.02G282000 or GLYMA.18G116300 or GLYMA.09G185800 or GLYMA.06G250100 or GLYMA.07G090100 or GLYMA.17G255500 or GLYMA.18G045100 or GLYMA.02G159100 or GLYMA.15G276500 or GLYMA.10G090700 or GLYMA.09G227500 or GLYMA.02G018800 or GLYMA.09G063000 or GLYMA.15G169600 or GLYMA.17G055000 or GLYMA.13G104100.
- NAD + spermidine -> H+ + NADH + dehydrospermidine in the cytosol. RXN-13414, encoded by GLYMA.07G127600.
- spermidine + acetyl-CoA -> H+ + coenzyme A + N1-acetylspermidine in the cytosol. SPERMACTRAN-RXN, encoded by GLYMA.19G241600 or GLYMA.10G245300 or GLYMA.20G149300.
- spermidine + S-adenosyl 3-(methylthio)propylamine -> H+ + spermine + S-methyl-5'-thioadenosine in the cytosol. SPERMINE-SYNTHASE-RXN, encoded by GLYMA.04G237300 or GLYMA.20G145000 or GLYMA.10G248800 or GLYMA.15G174000 or GLYMA.06G126700 or GLYMA.18G140000.
- oxygen + H2O + spermine -> hydrogen peroxide + propane-1,3-diamine + 1-(3-aminopropyl)-4-aminobutanal in the cytosol. RXN-6421, no gene assigned.
- 1-(3-aminopropyl)-4-aminobutanal -> H2O + 1-(3-aminopropyl)-pyrrolinium in the cytosol. RXN-6424, no gene assigned.
- 1-(3-aminopropyl)-pyrrolinium -> H+ + 1,5-diazabicyclononane in the cytosol. RXN-6425, no gene assigned.
- oxygen + H2O + spermine -> hydrogen peroxide + spermidine + 3-aminopropanal in the cytosol. RXN_9015_c, encoded by GLYMA.14G209400 or GLYMA.14G216900 or GLYMA.02G240000 or GLYMA.09G227500 or GLYMA.13G153100 or GLYMA.09G185800 or GLYMA.06G250100 or GLYMA.10G090700 or GLYMA.17G255500 or GLYMA.07G090100 or GLYMA.02G018800 or GLYMA.18G045100 or GLYMA.02G159100 or GLYMA.15G276500 or GLYMA.09G063000 or GLYMA.17G055000 or GLYMA.08G303800 or GLYMA.02G282000 or GLYMA.15G169600 or GLYMA.14G032300 or GLYMA.13G104100 or GLYMA.18G116300.
- acetyl-CoA + L-Serine -> coenzyme A + O-acetyl-L-serine in the cytosol. SERINE-O-ACETTRAN-RXN, encoded by GLYMA.02G299100 or GLYMA.02G042000 or GLYMA.16G027700 or GLYMA.16G118800 or GLYMA.17G208800 or GLYMA.11G084100 or GLYMA.18G188200 or GLYMA.07G058800 or GLYMA.01G160000 or GLYMA.18G080000 or GLYMA.14G014700 or GLYMA.08G327400.
- O-acetyl-L-serine + hydrogen selenide -> H+ + Acetate + L-selenocysteine in the cytosol. RXN-12726, no gene assigned.
- L-selenocysteine + O-phospho-L-homoserine -> phosphate + L-selenocystathionine in the cytosol. RXN-12728, encoded by GLYMA.05G113800 or GLYMA.09G235400 or GLYMA.18G261600.
- H2O + L-selenocystathionine -> pyruvate + ammonium + seleno-L-homocysteine in the cytosol. RXN-12729, no gene assigned.
- N5-methyl--tetrahydropteroyl tri-L-glutamate + seleno-L-homocysteine -> tetrahydropteroyl tri-L-glutamate + seleno-L-methionine in the cytosol. RXN-12730, no gene assigned.
- L-selenocystathionine -> H+ + seleno-L-homocysteine + 2-aminoprop-2-enoate in the cytosol. RXN-15137, no gene assigned.
- (S)-3-hydroxybutanoyl-CoA -> H2O + crotonyl-CoA in the cytosol. (S)-3-hydroxybutanoyl-CoA dehydrogenase, encoded by GLYMA.17G034100 or GLYMA.07G239200 or GLYMA.01G088700.
- oxygen + 2-oxoglutarate + codeine -> CO2 + succinate + formaldehyde + morphine in the cytosol. RXN-8152, encoded by GLYMA.07G209000 or GLYMA.05G137600 or GLYMA.01G061200 or GLYMA.12G235200 or GLYMA.05G096200 or GLYMA.13G264000 or GLYMA.05G094600 or GLYMA.13G366900 or GLYMA.17G025000 or GLYMA.19G073100 or GLYMA.15G240600 or GLYMA.05G137800 or GLYMA.18G184800 or GLYMA.12G235100 or GLYMA.18G184900 or GLYMA.08G149800 or GLYMA.01G056100 or GLYMA.17G108400 or GLYMA.06G008400 or GLYMA.04G008600 or GLYMA.07G176600 or GLYMA.02G124700 or GLYMA.13G222100 or GLYMA.20G011000 or GLYMA.15G090100.
- oxygen + 2-oxoglutarate + gibberellin A12 -> CO2 + succinate + gibberellin A110 in the cytosol. RXN-947, encoded by GLYMA.05G081600 or GLYMA.12G029800 or GLYMA.20G141200 or GLYMA.17G145200 or GLYMA.18G061300 or GLYMA.13G288000 or GLYMA.12G213700 or GLYMA.11G104800 or GLYMA.17G178300 or GLYMA.11G003200 or GLYMA.11G035500 or GLYMA.18G215200 or GLYMA.06G193100 or GLYMA.05G063300 or GLYMA.13G287600 or GLYMA.12G214000 or GLYMA.11G172500.
- oxygen + 2-oxoglutarate + 2,4-dichlorophenoxyacetate -> CO2 + succinate + Glyoxalate + 2,4-dichlorophenol in the cytosol. 2,4-dichlorophenoxyacetate alpha;-ketoglutarate dioxygenase, encoded by GLYMA.02G101400.
- oxygen + 2-oxoglutarate + 4-chloro-2-methylphenoxyacetate -> CO2 + succinate + Glyoxalate + 2-methyl-4-chlorophenol in the cytosol. RXN-9864, encoded by GLYMA.02G101400.
- oxygen + 2-oxoglutarate + gibberellin A53 -> CO2 + succinate + gibberellin A97 in the cytosol. RXN-991, encoded by GLYMA.05G081600 or GLYMA.12G029800 or GLYMA.15G093900 or GLYMA.20G141200 or GLYMA.17G145200 or GLYMA.18G061300 or GLYMA.13G288000 or GLYMA.12G213700 or GLYMA.11G104800 or GLYMA.17G178300 or GLYMA.11G003200 or GLYMA.11G035500 or GLYMA.18G215200 or GLYMA.06G193100 or GLYMA.05G063300 or GLYMA.13G287600 or GLYMA.12G214000 or GLYMA.11G172500.
- oxygen + 2-oxoglutarate + N1-methyladenine -> CO2 + succinate + formaldehyde + adenine in the cytosol. RXN0-984, encoded by GLYMA.19G263000 or GLYMA.20G056000 or GLYMA.01G129600.
- oxygen + 2-oxoglutarate + N3-methylcytosine -> H+ + CO2 + succinate + formaldehyde + cytosine in the cytosol. RXN0-985, encoded by GLYMA.19G263000 or GLYMA.20G056000 or GLYMA.01G129600.
- H+ + H2O + cytosine -> uracil + ammonium in the cytosol. CYTDEAM-RXN, no gene assigned.
- H+ + NADPH + uracil -> NADP+ + 5,6-dihydrouracil in the cytosol. 1.3.1.2-RXN, encoded by GLYMA.09G172700 or GLYMA.07G105400.
- H2O + 5,6-dihydrouracil -> H+ + 3-ureidopropionate in the cytosol. DIHYDROPYRIMIDINASE-RXN, encoded by GLYMA.08G177500 or GLYMA.15G055500 or GLYMA.02G278600 or GLYMA.14G036000.
- 2 H+ + H2O + 3-ureidopropionate -> CO2 + beta;-alanine + ammonium in the cytosol. BETA-UREIDOPROPIONASE-RXN, encoded by GLYMA.07G182100.
- uracil + 5-phospho-alpha;-D-ribose 1-diphosphate -> diphosphate + UMP in the cytosol. URACIL-PRIBOSYLTRANS-RXN, encoded by GLYMA.17G214000 or GLYMA.19G051200 or GLYMA.02G302900 or GLYMA.18G073400 or GLYMA.16G058200 or GLYMA.08G333400 or GLYMA.14G011000 or GLYMA.19G089100 or GLYMA.17G129000 or GLYMA.12G160200 or GLYMA.07G168300 or GLYMA.05G047200 or GLYMA.12G141800 or GLYMA.03G069600 or GLYMA.01G099700.
- H2O + UMP -> phosphate + uridine in the cytosol. RXN-14025, no gene assigned.
- H2O + uridine -> uracil + D-ribofuranose in the cytosol. URIDINE-NUCLEOSIDASE-RXN, encoded by GLYMA.03G193800 or GLYMA.19G193700 or GLYMA.04G126900.
- ATP + uridine -> H+ + ADP + UMP in the cytosol. URIDINEKIN-RXN, encoded by GLYMA.17G214000 or GLYMA.19G051200 or GLYMA.02G302900 or GLYMA.18G073400 or GLYMA.16G058200 or GLYMA.08G333400 or GLYMA.14G011000 or GLYMA.19G089100 or GLYMA.17G129000 or GLYMA.01G070300 or GLYMA.20G017000 or GLYMA.17G083300 or GLYMA.02G127400 or GLYMA.07G218600 or GLYMA.05G016700 or GLYMA.12G160200 or GLYMA.19G161200 or GLYMA.07G168300 or GLYMA.05G047200 or GLYMA.12G141800 or GLYMA.03G158800.
- ATP + UMP -> UDP + ADP in the cytosol. RXN_12002_c, encoded by GLYMA.09G232300 or GLYMA.12G004200 or GLYMA.05G095600 or GLYMA.15G239100 or GLYMA.05G189900 or GLYMA.10G201400 or GLYMA.08G147500 or GLYMA.10G065100 or GLYMA.20G189000 or GLYMA.03G102700 or GLYMA.07G121000 or GLYMA.13G149900.
- GTP + uridine -> H+ + GDP + UMP in the cytosol. GTP:uridine 5'-phosphotransferase, encoded by GLYMA.17G214000 or GLYMA.19G051200 or GLYMA.02G302900 or GLYMA.18G073400 or GLYMA.16G058200 or GLYMA.08G333400 or GLYMA.14G011000 or GLYMA.19G089100 or GLYMA.17G129000 or GLYMA.12G160200 or GLYMA.07G168300 or GLYMA.05G047200 or GLYMA.12G141800.
- phosphate + uridine -> uracil + alpha;-D-ribose-1-phosphate in the cytosol. URPHOS-RXN, no gene assigned.
- oxygen + 2-oxoglutarate + 1-ethyladenine -> CO2 + succinate + Acetaldehyde + adenine in the cytosol. RXN0-986, encoded by GLYMA.19G263000 or GLYMA.20G056000 or GLYMA.01G129600.
- oxygen + 2-oxoglutarate + gibberellin A19 -> H+ + CO2 + succinate + gibberellin A17 in the cytosol. RXN1F-101, no gene assigned.
- oxygen + 2-oxoglutarate + gibberellin A12 -> CO2 + succinate + gibberellin A15 (open lactone form) in the cytosol. RXN1F-162, encoded by GLYMA.07G209100 or GLYMA.02G136200 or GLYMA.02G136100 or GLYMA.04G070500 or GLYMA.20G153400 or GLYMA.02G135900 or GLYMA.16G200800 or GLYMA.09G149200 or GLYMA.10G241100 or GLYMA.07G081700 or GLYMA.03G019800.
- oxygen + 2-oxoglutarate + gibberellin A15 (open lactone form) -> CO2 + succinate + H2O + gibberellin A24 in the cytosol. RXN1F-163, encoded by GLYMA.07G209100 or GLYMA.02G136200 or GLYMA.02G136100 or GLYMA.04G070500 or GLYMA.20G153400 or GLYMA.02G135900 or GLYMA.16G200800 or GLYMA.09G149200 or GLYMA.10G241100 or GLYMA.07G081700 or GLYMA.03G019800.
- oxygen + 2-oxoglutarate + gibberellin A24 -> H+ + CO2 + succinate + gibberellin A25 in the cytosol. RXN1F-99, encoded by GLYMA.07G209100 or GLYMA.02G136200 or GLYMA.02G136100 or GLYMA.04G070500.
- oxygen + 2-oxoglutarate + gibberellin A9 -> CO2 + succinate + gibberellin A4 in the cytosol. RXN1F-165, no gene assigned.
- H+ + NADPH + oxygen + gibberellin A4 -> NADP+ + H2O + 16alpha;,17-epoxy gibberellin A4 in the cytosol. RXN-11385, encoded by GLYMA.18G218600 or GLYMA.11G201300 or GLYMA.03G106600 or GLYMA.18G218400.
- H+ + NADH + oxygen + gibberellin A4 -> NAD + H2O + 16alpha;,17-epoxy gibberellin A4 in the cytosol. RXN-11385, encoded by GLYMA.18G218600 or GLYMA.11G201300 or GLYMA.03G106600 or GLYMA.18G218400.
- oxygen + 2-oxoglutarate + gibberellin A53 -> CO2 + succinate + gibberellin44 (open lactone form) in the cytosol. RXN1F-167, encoded by GLYMA.20G153400 or GLYMA.02G135900 or GLYMA.16G200800 or GLYMA.09G149200 or GLYMA.10G241100 or GLYMA.07G209100 or GLYMA.02G136200 or GLYMA.02G136100 or GLYMA.04G070500 or GLYMA.07G081700 or GLYMA.03G019800.
- oxygen + 2-oxoglutarate + gibberellin44 (open lactone form) -> CO2 + succinate + H2O + gibberellin A19 in the cytosol. RXN1F-168, encoded by GLYMA.20G153400 or GLYMA.02G135900 or GLYMA.16G200800 or GLYMA.09G149200 or GLYMA.10G241100 or GLYMA.07G209100 or GLYMA.02G136200 or GLYMA.02G136100 or GLYMA.04G070500 or GLYMA.07G081700 or GLYMA.03G019800.
- oxygen + 2-oxoglutarate + gibberellin A20 -> CO2 + succinate + gibberellin A1 in the cytosol. RXN1F-170, encoded by GLYMA.11G089300 or GLYMA.13G048500 or GLYMA.13G048100 or GLYMA.14G128400 or GLYMA.13G048200 or GLYMA.17G205300 or GLYMA.04G071000 or GLYMA.06G072600 or GLYMA.01G155400 or GLYMA.07G033800 or GLYMA.15G012100 or GLYMA.13G361700 or GLYMA.08G208300 or GLYMA.09G259800 or GLYMA.08G201400 or GLYMA.09G259600 or GLYMA.03G009600.
- oxygen + 2-oxoglutarate + (+)-dihydrokaempferol -> H+ + CO2 + succinate + H2O + kaempferol in the cytosol. RXN1F-93, encoded by GLYMA.07G179800 or GLYMA.07G150900 or GLYMA.18G201900.
- H+ + NADPH + oxygen + kaempferol -> NADP+ + H2O + quercetin in the cytosol. kaempferol 3'-monooxygenase, encoded by GLYMA.17G077600 or GLYMA.01G061100.
- UDP-alpha;-D-glucose + kaempferol -> H+ + UDP + kaempferol-3-glucoside in the cytosol. RXN1F-461, no gene assigned.
- UDP-alpha;-D-glucose + kaempferol-3-glucoside -> H+ + UDP + kaempferol 3-O-beta;-D-glucosyl-(1->2)-glucoside in the cytosol. RXN-8289, no gene assigned.
- 2-oxo-3-phenylpropanoate + L-Tyrosine <-> 4-hydroxyphenylpyruvate + L-Phenylalanine in the cytosol. phenylpyruvate aminotransferase, encoded by GLYMA.06G235900 or GLYMA.12G161500 or GLYMA.06G235500.
- H2O + L-Phenylalanine + ATP -> H+ + diphosphate + AMP + D-phenylalanine in the cytosol. 5.1.1.11-RXN, encoded by GLYMA.03G021000.
- H+ + L-Phenylalanine + ATP + PHE-tRNAs_c -> diphosphate + AMP + L-phenylalanyl-tRNAphe in the cytosol. PHENYLALANINE--TRNA-LIGASE-RXN, encoded by GLYMA.18G291800 or GLYMA.17G083700 or GLYMA.05G172900 or GLYMA.05G016400 or GLYMA.11G117800 or GLYMA.12G043200 or GLYMA.14G092200 or GLYMA.02G091300 or GLYMA.17G231300.